Propanoate metabolism in Stenotrophomonas maltophilia ISMMS3
Subsystem of AGORA2 Stenotrophomonas maltophilia ISMMS3, a genome-scale metabolic model of Stenotrophomonas maltophilia ISMMS3, version 2.01. It holds 7 reactions and 7 genes.

1. Acetoacetyl Coenzyme A:Acetate Coa-Transferase (AACOAT), EC 6.2.1.16
   Acetoacetate + ATP + Coenzyme A => Acetoacetyl-CoA + AMP + Diphosphate  (cytosol)
   Genes: Stenotrophomonas_maltophilia_ISMMS3__.RAST.CDS.2060 and unknown gene

2. Acetate Coenzyme A Ligase (ADP-Forming) (ACCOAL), EC 6.2.1.13
   ATP + Coenzyme A + Propionate => ADP + hydrogenphosphate + Propanoyl-CoA  (cytosol)
   Genes: Stenotrophomonas_maltophilia_ISMMS3__.RAST.CDS.4355 and Stenotrophomonas_maltophilia_ISMMS3__.RAST.CDS.859

3. 2-Methylcitrate Synthase (MCITS), EC 2.3.3.5
   Water + Oxaloacetate + Propanoyl-CoA => 2-methylcitrate(3-) + Coenzyme A + proton  (cytosol)
   Genes: Stenotrophomonas_maltophilia_ISMMS3__.RAST.CDS.3348

4. 2-methylcitrate dehydratase (MCITD), EC 4.2.1.79
   2-methylcitrate(3-) => (Z)-but-2-ene-1,2,3-tricarboxylate + Water  (cytosol)
   Genes: Stenotrophomonas_maltophilia_ISMMS3__.RAST.CDS.3344 or Stenotrophomonas_maltophilia_ISMMS3__.RAST.CDS.3347

5. 2-methylisocitrate dehydratase (MICITD), EC 4.2.1.99
   (Z)-but-2-ene-1,2,3-tricarboxylate + Water => (2S,3R)-3-hydroxybutane-1,2,3-tricarboxylate  (cytosol)

6. methylisocitrate lyase (MCITL2), EC 4.1.3.30
   (2S,3R)-3-hydroxybutane-1,2,3-tricarboxylate <=> Pyruvate + Succinate  (cytosol)
   Genes: Stenotrophomonas_maltophilia_ISMMS3__.RAST.CDS.3349

7. Acetyl Coenzyme A Synthase (Propionate) (ACS2), EC 6.2.1.17
   ATP + Coenzyme A + Propionate => AMP + Propanoyl-CoA + Diphosphate  (cytosol)
   Genes: Stenotrophomonas_maltophilia_ISMMS3__.RAST.CDS.859